Ubiquinone and other terpenoid-quinone biosynthesis in Verminephrobacter eiseniae
Subsystem of 364317.0 (lanl/friendlyNets), a genome-scale metabolic model of Verminephrobacter eiseniae. It holds 13 reactions and 12 genes.
The model file names no subsystems; reactions are grouped by the subsystem or pathway that their identifiers have in BiGG, VMH, KEGG or MetaCyc, so a group may be only a fragment of its pathway.

1. L-Tyrosine:2-oxoglutarate aminotransferase, EC 2.6.1.1, 2.6.1.5, 2.6.1.57
   2-Oxoglutarate + L-Tyrosine ⇌ L-Glutamate + p-hydroxyphenylpyruvate  (cytosol)
   Genes: WP_265307219.1 or WP_265307219.1 or WP_265307219.1 or WP_265305728.1 or WP_265307219.1 or WP_265307439.1 or WP_265304246.1 or WP_265304190.1 or WP_265307174.1 or WP_265311061.1

2. 4-Hydroxyphenylpyruvate:oxygen oxidoreductase (hydroxylating,decarboxylating), EC 1.13.11.27
   O2 + p-hydroxyphenylpyruvate → Homogentisate + CO2  (cytosol)
   Genes: WP_265303693.1 or WP_265305501.1

3. 2-Octaprenyl-3-methyl-6-methoxy-1,4-benzoquinone ,NADPH2:oxygen oxidoreductase, EC 1.14.13.-
   2-Octaprenyl-3-methyl-6-methoxy-1,4-benzoquinone + NADPH + O2 + H+ → H2O + NADP + 2-Octaprenyl-3-methyl-5-hydroxy-6-methoxy-1,4-benzoquinone  (cytosol)
   Genes: WP_265306518.1

4. 3-demethylubiquinone-9 3-o-methyltransferase, EC 2.1.1.64
   2-Octaprenyl-3-methyl-5-hydroxy-6-methoxy-1,4-benzoquinone + S-Adenosyl-L-methionine ⇌ S-Adenosyl-homocysteine + H+ + Ubiquinone-8  (cytosol)
   Genes: WP_265304981.1 or WP_265304981.1

5. S-adenosyl-L-methionine:3-(all-trans-octaprenyl)benzene-1,2-diol 2-O-methyltransferase, EC 2.1.1.222
   2-Octaprenyl-6-hydroxyphenol + S-Adenosyl-L-methionine ⇌ 2-Octaprenyl-6-methoxyphenol + S-Adenosyl-homocysteine + H+  (cytosol)
   Genes: WP_265304981.1 or WP_265304981.1

6. chorismate pyruvate-lyase (4-hydroxybenzoate-forming), EC 4.1.3.40
   Chorismate → Pyruvate + 4-Hydroxybenzoate  (cytosol)

7. solanesyl-diphosphate:4-hydroxybenzoate nonaprenyltransferase, EC 2.5.1.39
   Solanesyl diphosphate + 4-Hydroxybenzoate → Nonaprenyl-4-hydroxybenzoate + PPi + H+  (cytosol)
   Genes: WP_265307192.1

8. all-trans-octaprenyl-diphosphate:4-hydroxybenzoate 3-octaprenyltransferase, EC 2.5.1.-, 2.5.1.39
   Farnesylfarnesylgeraniol + 4-Hydroxybenzoate → 3-Octaprenyl-4-hydroxybenzoate + PPi + H+  (cytosol)
   Genes: WP_265307192.1

9. Chorismate hydroxymutase, EC 5.4.4.2, 5.4.99.6
   Chorismate → Isochorismate  (cytosol)

10. 2-succinyl-5-enolpyruvyl-6-hydroxy-3-cyclohexene-1-carboxylate synthase, EC 2.2.1.9
   2-Oxoglutarate + H+ + Isochorismate → CO2 + 2-Succinyl-5-enolpyruvyl-6-hydroxy-3-cyclohexene-1-carboxylate  (cytosol)

11. 2-succinyl-6-hydroxy-2,4-cyclohexadiene-1-carboxylate synthase, EC 4.2.99.20
   2-Succinyl-5-enolpyruvyl-6-hydroxy-3-cyclohexene-1-carboxylate → SHCHC + Pyruvate  (cytosol)

12. (1R,6R)-6-hydroxy-2-succinylcyclohexa-2,4-diene-1-carboxylate hydrolyase (2-succinylbenzoate-forming), EC 4.2.1.113
   SHCHC → H2O + Succinylbenzoate  (cytosol)

13. O-Succinylbenzoate:CoA ligase (AMP-forming), EC 6.2.1.26
   Succinylbenzoate + ATP + CoA → PPi + AMP + H+ + Succinylbenzoyl-CoA  (cytosol)

Genes: WP_265304981.1, WP_265307192.1, WP_265307219.1, WP_265305728.1, WP_265307439.1, WP_265304246.1, WP_265304190.1, WP_265307174.1, WP_265311061.1, WP_265306518.1, WP_265303693.1, WP_265305501.1